1196169.3 (emmamglass/PATHGENN): Drug metabolism - other enzymes
Organism: Listeria monocytogenes serotype 1/2a str. 10-0933
5 reactions and 10 genes.
The model file names no subsystems; reactions are grouped by the subsystem or pathway that their identifiers have in BiGG, VMH, KEGG or MetaCyc, so a group may be only a fragment of its pathway.
Gene identifiers with a prefix, such as lmo:lmo1497, appear to be sequence matches in KEGG and can belong to other species.

- 5-Fluorouridine + ATP ⇌ 5-Fluorouridine monophosphate + ADP + H+ in the cytosol. ATP:5-fluorouridine 5'-phosphotransferase (EC 2.7.1.48), encoded by lmo:lmo1497.
- 6-Thioinosine 5'-monophosphate + H2O + NAD ⇌ 6-Thioxanthine 5'-monophosphate + NADH + H+ in the cytosol. 6-thioinosine 5'-monophosphate:NAD+ oxidoreductase (EC 1.1.1.205), encoded by mif:Metin_1180 or lmo:lmo0132 or lmo:lmo2758 or halp:DOS48_04445.
- 6-Thioxanthine 5'-monophosphate + H2O + ATP + L-Glutamine ⇌ 6-Thioguanosine monophosphate + PPi + AMP + L-Glutamate + 3 H+ in the cytosol. 6-Thioxanthine 5'-Monophosphate:L-Glutamine Amido-Ligase (Amp-Forming) (EC 6.3.5.2), encoded by lpp:lpp2859 or lmoq:LM6179_1416.
- Floxuridine + ATP ⇌ 5-Fluorodeoxyuridine monophosphate + ADP + H+ in the cytosol. ATP:5-fluorodeoxyuridine 5'-phosphotransferase (EC 2.7.1.21), encoded by lmn:LM5578_2739.
- 5'-Deoxy-5-fluorocytidine + H2O + H+ ⇌ Doxifluridine + NH3 in the cytosol. 5'-deoxy-5-fluorocytidine aminohydrolase (EC 3.5.4.5), encoded by lmo:lmo1463 or sagp:V193_04415.